Cardiolipin Biosynthesis CL(i-15:0/21:0/25:0/25:0) (SMP0339628)

Organism: Mus musculus
Category: Metabolite Pathway / Metabolic

Description
Cardiolipin (CL) is an important component of the inner mitochondrial membrane where it constitutes about 20% of the total lipid composition. It is essential for the optimal function of numerous enzymes that are involved in mitochondrial energy metabolism (Wikipedia). Cardiolipin biosynthesis occurs mainly in the mitochondria, but there also exists an alternative synthesis route for CDP-diacylglycerol that takes place in the endoplasmic reticulum. This second route may supplement this pathway. All membrane-localized enzymes are coloured dark green in the image. First, dihydroxyacetone phosphate (or glycerone phosphate) from glycolysis is used by the cytosolic enzyme glycerol-3-phosphate dehydrogenase [NAD(+)] to synthesize sn-glycerol 3-phosphate. Second, the mitochondrial outer membrane enzyme glycerol-3-phosphate acyltransferase esterifies an acyl-group to the sn-1 position of sn-glycerol 3-phosphate to form 1-acyl-sn-glycerol 3-phosphate (lysophosphatidic acid or LPA). Third, the enzyme 1-acyl-sn-glycerol-3-phosphate acyltransferase converts LPA into phosphatidic acid (PA or 1,2-diacyl-sn-glycerol 3-phosphate) by esterifying an acyl-group to the sn-2 position of the glycerol backbone. PA is then transferred to the inner mitochondrial membrane to continue cardiolipin synthesis. Fourth, magnesium-dependent phosphatidate cytidylyltransferase catalyzes the conversion of PA into CDP-diacylglycerol. Fifth, CDP-diacylglycerol--glycerol-3-phosphate 3-phosphatidyltransferase synthesizes phosphatidylglycerophosphate (PGP). Sixth, phosphatidylglycerophosphatase and protein-tyrosine phosphatase dephosphorylates PGP to form phosphatidylglycerol (PG). Last, cardiolipin synthase catalyzes the synthesis of cardiolipin by transferring a phosphatidyl group from a second CDP-diacylglycerol to PG. It requires a divalent metal cation cofactor.

References
PMID 3027100, PMID 3755721, PMID 3015943, PMID 1721057, PMID 16682971, PMID 16141072